Cardiolipin Biosynthesis CL(i-12:0/15:0/i-15:0/i-19:0) (SMP0679723)

Organism: Rattus norvegicus
Category: Metabolite Pathway / Metabolic
Propagated by homology from SMP0232520

Summary:
Cardiolipin (CL) is an important component of the inner mitochondrial membrane where it constitutes about 20% of the total lipid composition. It is essential for the optimal function of numerous enzymes that are involved in mitochondrial energy metabolism (Wikipedia). Cardiolipin biosynthesis occurs mainly in the mitochondria, but there also exists an alternative synthesis route for CDP-diacylglycerol that takes place in the endoplasmic reticulum. This second route may supplement this pathway. All membrane-localized enzymes are coloured dark green in the image. First, dihydroxyacetone phosphate (or glycerone phosphate) from glycolysis is used by the cytosolic enzyme glycerol-3-phosphate dehydrogenase [NAD(+)] to synthesize sn-glycerol 3-phosphate. Second, the mitochondrial outer membrane enzyme glycerol-3-phosphate acyltransferase esterifies an acyl-group to the sn-1 position of sn-glycerol 3-phosphate to form 1-acyl-sn-glycerol 3-phosphate (lysophosphatidic acid or LPA). Third, the enzyme 1-acyl-sn-glycerol-3-phosphate acyltransferase converts LPA into phosphatidic acid (PA or 1,2-diacyl-sn-glycerol 3-phosphate) by esterifying an acyl-group to the sn-2 position of the glycerol backbone. PA is then transferred to the inner mitochondrial membrane to continue cardiolipin synthesis. Fourth, magnesium-dependent phosphatidate cytidylyltransferase catalyzes the conversion of PA into CDP-diacylglycerol. Fifth, CDP-diacylglycerol--glycerol-3-phosphate 3-phosphatidyltransferase synthesizes phosphatidylglycerophosphate (PGP). Sixth, phosphatidylglycerophosphatase and protein-tyrosine phosphatase dephosphorylates PGP to form phosphatidylglycerol (PG). Last, cardiolipin synthase catalyzes the synthesis of cardiolipin by transferring a phosphatidyl group from a second CDP-diacylglycerol to PG. It requires a divalent metal cation cofactor.

References:
PMID 15057822, PMID 22673903, PMID 15489334, PMID 15632090